Reactions with no subsystem in an organism or community that the file does not name (part 12 of 79)
Subsystem of Universal-model-MNXref-balanced (pwendering/COMMIT), a genome-scale metabolic model of an organism or community that the file does not name. It holds 21233 reactions.

- beta-D-galactosyl-(1->4)-beta-D-glucosyl-(11)-N-acylsphing-4-enine + alpha-D-galactose <-> H2O + an alpha-D-galactosyl-(1->4)-beta-D-galactosyl-(1->4)-beta-D-glucosyl-(11)-N-acylsphing-4-enine in the cytosol. MNXR108300_c, no gene assigned.
- N-acetyl-beta-D-galactosamine + an alpha-D-galactosyl-(1->4)-beta-D-galactosyl-(1->4)-beta-D-glucosyl-(11)-N-acylsphing-4-enine <-> H2O + an N-acetyl-beta-D-galactosaminyl-(1->3)-alpha-D-galactosyl-(1->4)-beta-D-galactosyl-(1->4)-beta-D-glucosyl-(11')-N-acylsphing-4-enine in the cytosol. MNXR128741_c, no gene assigned.
- H(+) + UDP + an N-acetyl-alpha-D-galactosaminyl-(1->3)-N-acetyl-beta-D-galactosaminyl-(1->3)-alpha-D-galactosyl-(1->4)-beta-D-galactosyl-(1->4)-beta-D-glucosyl-(11)-ceramide <-> UDP-N-acetyl-alpha-D-galactosamine + an N-acetyl-beta-D-galactosaminyl-(1->3)-alpha-D-galactosyl-(1->4)-beta-D-galactosyl-(1->4)-beta-D-glucosyl-(11')-N-acylsphing-4-enine in the cytosol. MNXR115159_c, no gene assigned.
- H(+) + UDP + N-acetyl-alpha-D-galactosaminyl-(1->3)-N,N'-diacetyl-alpha-D-bacillosaminyl-tritrans,heptacis-undecaprenyl diphosphate <-> UDP-N-acetyl-alpha-D-galactosamine + N,N'-diacetyl-alpha-D-bacillosaminyl-diphospho-tritrans,heptacis-undecaprenol in the cytosol. MNXR117989_c, no gene assigned.
- H(+) + UDP + N-acetyl-alpha-D-galactosaminyl-(1->4)-N-acetyl-alpha-D-galactosaminyl-(1->3)-N,N'-diacetyl-alpha-D-bacillosaminyl-tritrans,heptacis-undecaprenyl diphosphate <-> UDP-N-acetyl-alpha-D-galactosamine + N-acetyl-alpha-D-galactosaminyl-(1->3)-N,N'-diacetyl-alpha-D-bacillosaminyl-tritrans,heptacis-undecaprenyl diphosphate in the cytosol. MNXR117990_c, no gene assigned.
- 3 H(+) + (N-acetylgalactosaminyl)5-N,N'-diacetylbacillosaminyl-diphospho-tri-trans,hepta-cis-undecaprenol + 3 UDP <-> 3 UDP-N-acetyl-alpha-D-galactosamine + N-acetyl-alpha-D-galactosaminyl-(1->4)-N-acetyl-alpha-D-galactosaminyl-(1->3)-N,N'-diacetyl-alpha-D-bacillosaminyl-tritrans,heptacis-undecaprenyl diphosphate in the cytosol. MNXR117991_c, no gene assigned.
- diphosphate + UDP-N-acetyl-alpha-D-galactosamine <-> H(+) + UTP + N-acetyl-alpha-D-galactosamine 1-phosphate in the cytosol. MNXR118286_c, no gene assigned.
- UTP + CMP <-> UDP + CDP in the cytosol. MNXR97058_c, no gene assigned.
- H(+) + CMP + phosphate <-> H2O + CDP in the cytosol. MNXR96559_c, no gene assigned.
- CDP + ADP <-> ATP + CMP in the cytosol. MNXR97047_c, no gene assigned.
- CDP + GDP <-> CMP + GTP in the cytosol. MNXR97056_c, no gene assigned.
- H(+) + CDP + (R)-5-phosphomevalonate <-> (R)-mevalonate + CTP in the cytosol. MNXR101496_c, no gene assigned.
- CoA + (R)-mevalonate + 2 NADP(+) <-> 2 H(+) + 3-hydroxy-3-methylglutaryl-CoA + 2 NADPH in the cytosol. MNXR100659_c, no gene assigned.
- acetoacetyl-CoA + H2O + acetyl-CoA <-> H(+) + CoA + 3-hydroxy-3-methylglutaryl-CoA in the cytosol. MNXR100660_c, no gene assigned.
- acetoacetate + acetyl-CoA <-> 3-hydroxy-3-methylglutaryl-CoA in the cytosol. MNXR100662_c, no gene assigned.
- H2O + 3-Methylglutaconyl-CoA <-> 3-hydroxy-3-methylglutaryl-CoA in the cytosol. MNXR101513_c, no gene assigned.
- CoA + mevaldate + NAD(+) <-> H(+) + NADH + 3-hydroxy-3-methylglutaryl-CoA in the cytosol. MNXR130406_c, no gene assigned.
- H(+) + CoA + 3-hydroxy-3-methylglutarate <-> H2O + 3-hydroxy-3-methylglutaryl-CoA in the cytosol. MNXR132664_c, no gene assigned.
- H2O + trans-3-methylglutaconyl-CoA <-> 3-hydroxy-3-methylglutaryl-CoA in the cytosol. MNXR132665_c, no gene assigned.
- CoA + (R)-mevalonate + 2 NAD(+) <-> 2 H(+) + 2 NADH + 3-hydroxy-3-methylglutaryl-CoA in the cytosol. MNXR133057_c, no gene assigned.
- H(+) + (R)-5-phosphomevalonate + ADP <-> ATP + (R)-mevalonate in the cytosol. MNXR101495_c, no gene assigned.
- H(+) + GDP + (R)-5-phosphomevalonate <-> (R)-mevalonate + GTP in the cytosol. MNXR101497_c, no gene assigned.
- UTP + (R)-mevalonate <-> H(+) + UDP + (R)-5-phosphomevalonate in the cytosol. MNXR101498_c, no gene assigned.
- isopentenyl phosphate + CO2 + ADP + phosphate <-> ATP + (R)-5-phosphomevalonate in the cytosol. MNXR113891_c, no gene assigned.
- CoA + (R)-mevalonate + 2 NAD(+) <-> 2 H(+) + 2 NADH + (S)-3-hydroxy-3-methylglutaryl-CoA in the cytosol. MNXR107303_c, no gene assigned.
- acetoacetate + acetyl-CoA <-> (S)-3-hydroxy-3-methylglutaryl-CoA in the cytosol. MNXR106950_c, no gene assigned.
- acetoacetyl-CoA + H2O + acetyl-CoA <-> H(+) + CoA + (S)-3-hydroxy-3-methylglutaryl-CoA in the cytosol. MNXR107257_c, no gene assigned.
- CoA + (R)-mevalonate + 2 NADP(+) <-> 2 H(+) + (S)-3-hydroxy-3-methylglutaryl-CoA + 2 NADPH in the cytosol. MNXR107304_c, no gene assigned.
- (S)-3-hydroxy-3-methylglutaryl-CoA + H2O <-> H(+) + CoA + 3-hydroxy-3-methylglutarate in the cytosol. MNXR107305_c, no gene assigned.
- 3-hydroxy-3-methylglutarate + succinyl-CoA <-> (S)-3-hydroxy-3-methylglutaryl-CoA + succinate in the cytosol. MNXR107306_c, no gene assigned.
- (S)-3-hydroxy-3-methylglutaryl-CoA <-> H2O + 3-Methylglutaconyl-CoA in the cytosol. MNXR107307_c, no gene assigned.
- H(+) + ADP + phosphate + 3-Methylglutaconyl-CoA <-> ATP + 3-methylbut-2-enoyl-CoA + hydrogencarbonate in the cytosol. MNXR101411_c, no gene assigned.
- H(+) + FAD + 3-methylbutanoyl-CoA <-> FADH2 + 3-methylbut-2-enoyl-CoA in the cytosol. MNXR95318_c, no gene assigned.
- H2O + 3-methylbut-2-enoyl-CoA <-> 3-hydroxyisovaleryl-CoA in the cytosol. MNXR97882_c, no gene assigned.
- H2O + 2-methylbut-2-enoyl-CoA <-> 3-hydroxyisovaleryl-CoA in the cytosol. MNXR118591_c, no gene assigned.
- H(+) + CoA + 3-methylcrotonoylglycine <-> glycine + 3-methylbut-2-enoyl-CoA in the cytosol. MNXR103609_c, no gene assigned.
- H(+) + glutathione + ADP + phosphate <-> glycine + ATP + L-gamma-glutamyl-L-cysteine in the cytosol. MNXR100450_c, no gene assigned.
- H(+) + glycyl-L-methionine + ADP + phosphate <-> glycine + ATP + L-methionine in the cytosol. MNXR100966_c, no gene assigned.
- H(+) + L-alanylglycine + ADP + phosphate <-> glycine + ATP + L-alanine in the cytosol. MNXR100967_c, no gene assigned.
- H(+) + Ser-Gly + ADP + phosphate <-> glycine + ATP + L-serine in the cytosol. MNXR100978_c, no gene assigned.
- H(+) + glycyl-L-glutamine + ADP + phosphate <-> glycine + ATP + L-glutamine in the cytosol. MNXR100984_c, no gene assigned.
- L-threonine + glycine + ATP <-> H(+) + Thr-Gly + ADP + phosphate in the cytosol. MNXR100989_c, no gene assigned.
- glycine + LeuktrF4 <-> H2O + leukotriene C4 in the cytosol. MNXR101247_c, no gene assigned.
- LeuktrD4 + L-glutamate <-> H2O + leukotriene C4 in the cytosol. MNXR100134_c, no gene assigned.
- leukotriene A4 + glutathione <-> leukotriene C4 in the cytosol. MNXR101248_c, no gene assigned.
- H2O + leukotriene C4 <-> leukotriene D4 + L-glutamate in the cytosol. MNXR113275_c, no gene assigned.
- leukotriene E4 + glycine <-> H2O + leukotriene D4 in the cytosol. MNXR109294_c, no gene assigned.
- 4-(gamma-L-glutamylamino)butanoate + H2O <-> 4-aminobutanoate + L-glutamate in the cytosol. MNXR100114_c, no gene assigned.
- L-histidine + 4-aminobutanoate <-> H2O + homocarnosine in the cytosol. MNXR95133_c, no gene assigned.
- L-histidine + 4-aminobutanoate + ATP <-> H(+) + diphosphate + AMP + homocarnosine in the cytosol. MNXR105344_c, no gene assigned.
- L-histidine + 4-aminobutanoate + ATP <-> H(+) + homocarnosine + ADP + phosphate in the cytosol. MNXR107263_c, no gene assigned.
- urea + 4-aminobutanoate <-> 4-guanidinobutanoate + H2O in the cytosol. MNXR100467_c, no gene assigned.
- 4-guanidinobutanoate + NH4(+) <-> H2O + 4-guanidinobutanamide in the cytosol. MNXR95812_c, no gene assigned.
- CO2 + H2O + 4-guanidinobutanamide <-> O2 + L-arginine in the cytosol. MNXR106583_c, no gene assigned.
- H(+) + 2-oxoglutarate + NADPH + L-arginine <-> H2O + D-nopaline + NADP(+) in the cytosol. MNXR101999_c, no gene assigned.
- galactitol + NADP(+) <-> H(+) + alpha-D-galactose + NADPH in the cytosol. MNXR100003_c, no gene assigned.
- H(+) + alpha-D-galactose 1-phosphate + ADP <-> ATP + alpha-D-galactose in the cytosol. MNXR99985_c, no gene assigned.
- beta-D-galactose <-> alpha-D-galactose in the cytosol. MNXR99987_c, no gene assigned.
- Galactomannan(n=4 repeat units mannose, alpha-1,4 man) + 3 H2O <-> 3 D-mannose + alpha-D-galactose in the cytosol. MNXR99988_c, no gene assigned.
- D-mannose + ATP <-> H(+) + D-mannose 6-phosphate + ADP in the cytosol. MNXR95795_c, no gene assigned.
- H2O + D-mannose 6-phosphate + phosphoenolpyruvate <-> phosphate + Kdnp in the cytosol. MNXR95289_c, no gene assigned.
- H2O + Kdnp <-> phosphate + Kdn in the cytosol. MNXR100931_c, no gene assigned.
- D-mannose 6-phosphate <-> beta-D-fructose 6-phosphate in the cytosol. MNXR101382_c, no gene assigned.
- H(+) + D-fructose 1,6-bisphosphate + ADP <-> ATP + beta-D-fructose 6-phosphate in the cytosol. MNXR102507_c, no gene assigned.
- H(+) + beta-D-fructose 2,6-bisphosphate + ADP <-> ATP + beta-D-fructose 6-phosphate in the cytosol. MNXR102508_c, no gene assigned.
- H(+) + AMP + D-fructose 1,6-bisphosphate <-> ADP + beta-D-fructose 6-phosphate in the cytosol. MNXR102511_c, no gene assigned.
- diphosphate + beta-D-fructose 6-phosphate <-> H(+) + D-fructose 1,6-bisphosphate + phosphate in the cytosol. MNXR102512_c, no gene assigned.
- D-fructose 1,6-bisphosphate <-> D-glyceraldehyde 3-phosphate + dihydroxyacetone phosphate in the cytosol. MNXR99459_c, no gene assigned.
- D-glyceraldehyde 3-phosphate + dihydroxyacetone phosphate <-> beta-D-fructofuranose 1,6-bisphosphate in the cytosol. MNXR99464_c, no gene assigned.
- H(+) + ADP + beta-D-fructofuranose 1,6-bisphosphate <-> ATP + beta-D-fructose 6-phosphate in the cytosol. MNXR102513_c, no gene assigned.
- D-glucopyranose 6-phosphate <-> beta-D-fructose 6-phosphate in the cytosol. MNXR102535_c, no gene assigned.
- alpha-D-glucose 6-phosphate <-> beta-D-fructose 6-phosphate in the cytosol. MNXR102536_c, no gene assigned.
- H(+) + NADH + beta-D-fructose 6-phosphate <-> D-sorbitol 6-phosphate + NAD(+) in the cytosol. MNXR104285_c, no gene assigned.
- MNXM149197 + NADPH <-> H(+) + D-sorbitol 6-phosphate + NADP(+) in the cytosol. MNXR104278_c, no gene assigned.
- H(+) + D-glucopyranose 6-phosphate + NADPH <-> D-sorbitol 6-phosphate + NADP(+) in the cytosol. MNXR106711_c, no gene assigned.
- H(+) + D-sorbitol 6-phosphate + ADP <-> ATP + D-sorbitol in the cytosol. MNXR107786_c, no gene assigned.
- H2O + melibiitol <-> alpha-D-galactose + D-sorbitol in the cytosol. MNXR101463_c, no gene assigned.
- Galactomannan(n=6 repeat units mannose, alpha-1,4 man) + 5 H2O <-> 4 D-mannose + 2 alpha-D-galactose in the cytosol. MNXR99990_c, no gene assigned.
- H(+) + D-mannose + GDP <-> H2O + GDP-alpha-D-mannose in the cytosol. MNXR100091_c, no gene assigned.
- H(+) + GDP + alpha D Mannosyl 4 beta D mannosyl diacetylchitobiosyldiphosphodolichol <-> (alpha-D-mannosyl)3-beta-D-mannosyl-diacetylchitodiphosphodolichol + GDP-alpha-D-mannose in the cytosol. MNXR99774_c, no gene assigned.
- H(+) + (alpha-D-mannosyl)3-beta-D-mannosyl-diacetylchitodiphosphodolichol + GDP-alpha-D-mannose <-> GDP + (alpha-D-mannosyl)4-beta-D-mannosyldiacetylchitobiosyldiphosphodolichol in the cytosol. MNXR136055_c, no gene assigned.
- H2O + GDP-4-dehydro-alpha-D-rhamnose <-> GDP-alpha-D-mannose in the cytosol. MNXR100377_c, no gene assigned.
- diphosphate + GDP-alpha-D-mannose <-> H(+) + GTP + alpha-D-mannose 1-phosphate in the cytosol. MNXR101375_c, no gene assigned.
- Adpman + H2O <-> 2 H(+) + AMP + alpha-D-mannose 1-phosphate in the cytosol. MNXR95479_c, no gene assigned.
- H(+) + GDP + alpha-D-mannose 1-phosphate <-> GDP-alpha-D-mannose + phosphate in the cytosol. MNXR101376_c, no gene assigned.
- 3 H(+) + 2 NADH + GDP-alpha-D-mannuronate <-> H2O + 2 NAD(+) + GDP-alpha-D-mannose in the cytosol. MNXR106733_c, no gene assigned.
- GDP-beta-L-galactose <-> GDP-alpha-D-mannose in the cytosol. MNXR106735_c, no gene assigned.
- H(+) + dolichyl phosphate + GDP-alpha-D-mannose <-> dolichyl D-mannosyl phosphate + GDP in the cytosol. MNXR106788_c, no gene assigned.
- 2 H(+) + D-mannose + dolichyl phosphate <-> H2O + dolichyl D-mannosyl phosphate in the cytosol. MNXR106926_c, no gene assigned.
- 2 H(+) + dolichyl phosphate + O-D-Mannosylprotein <-> dolichyl D-mannosyl phosphate + Protein serine in the cytosol. MNXR108635_c, no gene assigned.
- 2 H(+) + glycan G10595 + dolichyl phosphate <-> dolichyl D-mannosyl phosphate + glycan G00006 in the cytosol. MNXR124381_c, no gene assigned.
- alpha-Man-(1->2)-alpha-Man-(1->2)-alpha-Man-(1->3)-[alpha-Man-(1->2)-alpha-Man-(1->3)-alpha-Man-(1->6)]-beta-Man-(1->4)-beta-GlcNAc-(1->4)-alpha-GlcNAc(PP-Dol) + dolichyl D-mannosyl phosphate <-> 2 H(+) + alpha-Man-(1->2)-alpha-Man-(1->2)-alpha-Man-(1->3)-[alpha-Man-(1->6)-[alpha-Man-(1->2)-alpha-Man-(1->3)]-alpha-Man-(1->6)]-beta-Man-(1->4)-beta-GlcNAc-(1->4)-alpha-GlcNAc(PP-Dol) + dolichyl phosphate in the cytosol. MNXR124385_c, no gene assigned.
- alpha-Man-(1->2)-alpha-Man-(1->2)-alpha-Man-(1->3)-[alpha-Man-(1->6)-[alpha-Man-(1->2)-alpha-Man-(1->3)]-alpha-Man-(1->6)]-beta-Man-(1->4)-beta-GlcNAc-(1->4)-alpha-GlcNAc(PP-Dol) + dolichyl D-mannosyl phosphate <-> 2 H(+) + alpha-Man-(1->2)-alpha-Man-(1->2)-alpha-Man-(1->3)-[alpha-Man-(1->2)-alpha-Man-(1->3)-[alpha-Man-(1->2)-alpha-Man-(1->6)]-alpha-Man-(1->6)]-beta-Man-(1->4)-beta-GlcNAc-(1->4)-alpha-GlcNAc(PP-Dol) + dolichyl phosphate in the cytosol. MNXR124391_c, no gene assigned.
- alpha-Man-(1->2)-alpha-Man-(1->2)-alpha-Man-(1->3)-[alpha-Man-(1->2)-alpha-Man-(1->3)-[alpha-Man-(1->2)-alpha-Man-(1->6)]-alpha-Man-(1->6)]-beta-Man-(1->4)-beta-GlcNAc-(1->4)-alpha-GlcNAc(PP-Dol) + dolichyl beta-D-glucosyl phosphate <-> H(+) + alpha-Gal-(1->3)-alpha-Glc-(1->3)-alpha-Man-(1->2)-alpha-Man-(1->2)-alpha-Man-(1->3)-[alpha-Man-(1->2)-alpha-Man-(1->3)-[alpha-Man-(1->2)-alpha-Man-(1->6)]-alpha-Man-(1->6)]-beta-Man-(1->4)-beta-GlcNAc-(1->4)-alpha-GlcNAc(PP-Dol) + dolichyl phosphate in the cytosol. MNXR124963_c, no gene assigned.
- alpha-Gal-(1->3)-alpha-Glc-(1->3)-alpha-Man-(1->2)-alpha-Man-(1->2)-alpha-Man-(1->3)-[alpha-Man-(1->2)-alpha-Man-(1->3)-[alpha-Man-(1->2)-alpha-Man-(1->6)]-alpha-Man-(1->6)]-beta-Man-(1->4)-beta-GlcNAc-(1->4)-alpha-GlcNAc(PP-Dol) + dolichyl beta-D-glucosyl phosphate <-> H(+) + glycan G10599 + dolichyl phosphate in the cytosol. MNXR124382_c, no gene assigned.
- glycan G10599 + dolichyl beta-D-glucosyl phosphate <-> H(+) + glycan G00008 + dolichyl phosphate in the cytosol. MNXR125396_c, no gene assigned.
- H2O + dolichyl phosphate <-> dolichol + phosphate in the cytosol. MNXR106782_c, no gene assigned.
- H(+) + CDP + dolichyl phosphate <-> CTP + dolichol in the cytosol. MNXR106791_c, no gene assigned.
- diphosphate + CDP-1,2-dioctadec-9-enoylglycerol <-> H(+) + 1,2-dioctadec-9-enoyl-sn-glycerol 3-phosphate + CTP in the cytosol. MNXR97162_c, no gene assigned.
- 1,2-Diacyl-sn-glycerol (dioctadec-9-enoyl, n-C18 1) + phosphate <-> 1,2-dioctadec-9-enoyl-sn-glycerol 3-phosphate + H2O in the cytosol. MNXR102364_c, no gene assigned.
- diphosphate + CDP-1,2-dioctadec-9-12-dienoylglycerol <-> H(+) + 1,2-dioctadec-9-12-dienoyl-sn-glycerol 3-phosphate + CTP in the cytosol. MNXR97163_c, no gene assigned.
- 1,2-Diacyl-sn-glycerol (dioctadec-9-12-dienoyl, n-C18 2) + phosphate <-> 1,2-dioctadec-9-12-dienoyl-sn-glycerol 3-phosphate + H2O in the cytosol. MNXR102365_c, no gene assigned.
- diphosphate + CDP-1,2-dioctadec-6-9-12-trienoylglycerol <-> H(+) + 1,2-dioctadec-6-9-12-trienoyl-sn-glycerol 3-phosphate + CTP in the cytosol. MNXR97164_c, no gene assigned.
- 1,2-Diacyl-sn-glycerol (dioctadec-6-9-12-trienoyl, n-C18 3) + phosphate <-> 1,2-dioctadec-6-9-12-trienoyl-sn-glycerol 3-phosphate + H2O in the cytosol. MNXR102366_c, no gene assigned.
- diphosphate + CDP-1,2-dioctadec-9-12-15-trienoylglycerol <-> H(+) + 1,2-dioctadec-9-12-15-trienoyl-sn-glycerol 3-phosphate + CTP in the cytosol. MNXR97165_c, no gene assigned.
- 1,2-Diacyl-sn-glycerol (dioctadec-9-12-15-trienoyl, n-C18 3) + phosphate <-> 1,2-dioctadec-9-12-15-trienoyl-sn-glycerol 3-phosphate + H2O in the cytosol. MNXR102367_c, no gene assigned.
- diphosphate + CDP-1,2-dioctadec-6-9-12-15-tetraenoylglycerol <-> H(+) + 1,2-dioctadec-6-9-12-15-tetraenoyl-sn-glycerol 3-phosphate + CTP in the cytosol. MNXR97166_c, no gene assigned.
- 1,2-Diacyl-sn-glycerol (dioctadec-6-9-12-15-tetraenoyl, n-C18 4) + phosphate <-> 1,2-dioctadec-6-9-12-15-tetraenoyl-sn-glycerol 3-phosphate + H2O in the cytosol. MNXR102368_c, no gene assigned.
- diphosphate + cdp diacylglycerol (C19:0, C19:0) <-> H(+) + CTP + 1,2-sn-glycerol 3-phosphate in the cytosol. MNXR97167_c, no gene assigned.
- UTP + NH4(+) <-> H(+) + H2O + CTP in the cytosol. MNXR97202_c, no gene assigned.
- diphosphate + Cmp2amep <-> (2-aminoethyl)phosphonate + CTP in the cytosol. MNXR97940_c, no gene assigned.
- diphosphate + CMP-2-aminoethylphosphonate <-> (2-aminoethyl)phosphonate + CTP in the cytosol. MNXR108756_c, no gene assigned.
- (2-aminoethyl)phosphonate + H2O2 <-> H(+) + ethanolamine + phosphate in the cytosol. MNXR108757_c, no gene assigned.
- NH4(+) + acetaldehyde <-> ethanolamine in the cytosol. MNXR97968_c, no gene assigned.
- H(+) + phosphoethanolamine + ADP <-> ethanolamine + ATP in the cytosol. MNXR97969_c, no gene assigned.
- phosphoethanolamine + H2O <-> ethanolamine + phosphate in the cytosol. MNXR97976_c, no gene assigned.
- Arachd + ethanolamine <-> H2O + N-(5Z,8Z,11Z,14Z-eicosatetraenoyl) ethanolamine in the cytosol. MNXR103590_c, no gene assigned.
- (5Z,8Z,11Z,14Z)-eicosatetraenoate + ethanolamine <-> H2O + N-(5Z,8Z,11Z,14Z-eicosatetraenoyl) ethanolamine in the cytosol. MNXR112955_c, no gene assigned.
- N-(5Z,8Z,11Z,14Z-eicosatetraenoyl)-sn-glycero-3-phosphoethanolamine + H2O <-> H(+) + N-(5Z,8Z,11Z,14Z-eicosatetraenoyl) ethanolamine + sn-glycerol 3-phosphate in the cytosol. MNXR128333_c, no gene assigned.
- 1,2-di-(9Z-octadecenoyl)-sn-glycero-3-phospho-(N-(5Z,8Z,11Z,14Z-eicosatetraenoyl))-ethanolamine + H2O <-> H(+) + N-(5Z,8Z,11Z,14Z-eicosatetraenoyl) ethanolamine + 1,2-di-(9Z-octadecenoyl)-sn-glycero-3-phosphate in the cytosol. MNXR128348_c, no gene assigned.
- 1-(9Z-octadecenoyl)-sn-glycero-3-phospho-(N-(5Z,8Z,11Z,14Z-eicosatetraenoyl))-ethanolamine + H2O <-> H(+) + 1-(9Z-octadecenoyl)-sn-glycero-3-phosphate + N-(5Z,8Z,11Z,14Z-eicosatetraenoyl) ethanolamine in the cytosol. MNXR128352_c, no gene assigned.
- CoA + 1,2-di-(9Z-octadecenoyl)-sn-glycero-3-phosphate <-> 1-(9Z-octadecenoyl)-sn-glycero-3-phosphate + (9Z)-octadecenoyl-CoA in the cytosol. MNXR119101_c, no gene assigned.
- CoA + 1-(9Z-octadecenoyl)-sn-glycero-3-phosphate <-> sn-glycerol 3-phosphate + (9Z)-octadecenoyl-CoA in the cytosol. MNXR119103_c, no gene assigned.
- Tetradecanoyl-phosphate (n-C14:1) + sn-glycerol 3-phosphate <-> phosphate + 1-tetradec-7-enoyl-sn-glycerol 3-phosphate in the cytosol. MNXR95871_c, no gene assigned.
- 2 H(+) + Tetradecenoate (n-C14:1) + sn-glycerol 3-phosphate <-> H2O + 1-tetradec-7-enoyl-sn-glycerol 3-phosphate in the cytosol. MNXR101143_c, no gene assigned.
- H(+) + Tetradecenoate (n-C14:1) + 1-tetradec-7-enoyl-sn-glycerol 3-phosphate <-> H2O + 1,2-ditetradec-7-enoyl-sn-glycerol 3-phosphate in the cytosol. MNXR102991_c, no gene assigned.
- ATP + 1,2-Diacyl-sn-glycerol (ditetradec-7-enoyl, n-C14:1) <-> ADP + 1,2-ditetradec-7-enoyl-sn-glycerol 3-phosphate in the cytosol. MNXR97093_c, no gene assigned.
- H(+) + 1,2-Diacyl-sn-glycerol (ditetradec-7-enoyl, n-C14:1) + phosphate <-> H2O + 1,2-ditetradec-7-enoyl-sn-glycerol 3-phosphate in the cytosol. MNXR102349_c, no gene assigned.
- H(+) + 2-tetradec-7-enoyl-sn-glycerol 3-phosphate + Tetradecenoate (n-C14:1) <-> H2O + 1,2-ditetradec-7-enoyl-sn-glycerol 3-phosphate in the cytosol. MNXR102969_c, no gene assigned.
- (Z)-tetradec-7-enoyl-[acyl-carrier protein] + 1-tetradec-7-enoyl-sn-glycerol 3-phosphate <-> 1,2-ditetradec-7-enoyl-sn-glycerol 3-phosphate + holo-[acyl-carrier protein] in the cytosol. MNXR135725_c, no gene assigned.
- CO2 + 3-Oxohexanoyl-[acp] + holo-[acyl-carrier protein] <-> H(+) + carboxyacetyl-[acyl-carrier protein] + Butyryl-[acp] in the cytosol. MNXR109245_c, no gene assigned.
- CO2 + 3-Oxooctanoyl-[acp] + holo-[acyl-carrier protein] <-> H(+) + carboxyacetyl-[acyl-carrier protein] + Hexanoyl-[acp] in the cytosol. MNXR109248_c, no gene assigned.
- CO2 + 3-Oxodecanoyl-[acp] + holo-[acyl-carrier protein] <-> H(+) + carboxyacetyl-[acyl-carrier protein] + octanoyl-[acyl-carrier protein] in the cytosol. MNXR109251_c, no gene assigned.
- CO2 + 3-Oxododecanoyl-[acp] + holo-[acyl-carrier protein] <-> H(+) + decanoyl-[acyl-carrier protein] + carboxyacetyl-[acyl-carrier protein] in the cytosol. MNXR109254_c, no gene assigned.
- decanoyl-[acyl-carrier protein] + NAD(+) <-> H(+) + NADH + trans-Dec-2-enoyl-[acp] in the cytosol. MNXR109252_c, no gene assigned.
- decanoyl-[acyl-carrier protein] + NADP(+) <-> H(+) + trans-Dec-2-enoyl-[acp] + NADPH in the cytosol. MNXR109253_c, no gene assigned.
- trans-Dec-2-enoyl-[acp] <-> cis-dec-3-enoyl-[acyl-carrier protein] in the cytosol. MNXR111240_c, no gene assigned.
- 3-hydroxydecanoyl-acp <-> H2O + trans-Dec-2-enoyl-[acp] in the cytosol. MNXR137215_c, no gene assigned.
- decanoyl-[acyl-carrier protein] + H2O <-> H(+) + decanoate + holo-[acyl-carrier protein] in the cytosol. MNXR111735_c, no gene assigned.
- H(+) + decanoate + O2 + NADPH <-> H2O + 10-hydroxycaprate + NADP(+) in the cytosol. MNXR116854_c, no gene assigned.
- H(+) + NADH + 10-oxocaprate <-> 10-hydroxycaprate + NAD(+) in the cytosol. MNXR108504_c, no gene assigned.
- W-hydroxydecanoicacid + H2O + 2 NAD(+) <-> 3 H(+) + 2 NADH + Sebacicacid in the cytosol. MNXR99381_c, no gene assigned.
- Decanedioyl-CoA + diphosphate + AMP <-> CoA + Sebacicacid + ATP in the cytosol. MNXR104305_c, no gene assigned.
- Decanedioyl-CoA + H2O <-> H(+) + CoA + Sebacicacid in the cytosol. MNXR104307_c, no gene assigned.
- H(+) + NADH + dihydroxyacetone phosphate <-> glycerol 1-phosphate + NAD(+) in the cytosol. MNXR99843_c, no gene assigned.
- H(+) + glycerol 1-phosphate <-> H2O + glycerol 1,2-cyclic phosphate(1-) in the cytosol. MNXR107641_c, no gene assigned.
- H(+) + sn-glycerol 3-phosphate <-> H2O + glycerol 1,2-cyclic phosphate(1-) in the cytosol. MNXR115302_c, no gene assigned.
- H2O + glycerol 1-phosphate <-> glycerol + phosphate in the cytosol. MNXR112173_c, no gene assigned.
- 2 Phosphatidylglycerol (dioctadec-11-enoyl, n-C18:1) <-> tetraoctadec-11-enoyl cardiolipin + glycerol in the cytosol. MNXR96788_c, no gene assigned.
- Phosphatidylglycerol (dioctadec-11-enoyl, n-C18:1) + 1,2-dioctadec-11-enoyl-sn-glycerol 3-phosphate <-> H2O + tetraoctadec-11-enoyl cardiolipin in the cytosol. MNXR96780_c, no gene assigned.
- H2O + glycerol 2-phosphate(2-) <-> glycerol + phosphate in the cytosol. MNXR99852_c, no gene assigned.
- H2O + sn-glycerol 3-phosphate <-> glycerol + phosphate in the cytosol. MNXR99894_c, no gene assigned.
- H2O + 3-beta-D-galactosyl-sn-glycerol <-> alpha-D-galactose + glycerol in the cytosol. MNXR100115_c, no gene assigned.
- H(+) + D-galactonate + H2O2 <-> H2O + alpha-D-galactose + O2 in the cytosol. MNXR100002_c, no gene assigned.
- H2O + Galgluside hs <-> alpha-D-galactose + Gluside hs in the cytosol. MNXR100152_c, no gene assigned.
- D-glucosyl-N-acylsphingosine + alpha-D-galactose <-> Galactosyl glucosyl ceramide + H2O in the cytosol. MNXR100153_c, no gene assigned.
- D-glucosyl-N-acylsphingosine + UDP-alpha-D-galactose <-> H(+) + Galactosyl glucosyl ceramide + UDP in the cytosol. MNXR103718_c, no gene assigned.
- CMP-N-acetyl-beta-neuraminate + Galactosyl glucosyl ceramide <-> H(+) + Alpha-N-acetylneuraminosyl-(2->3)-beta-D-galactosyl-(1->4)-beta-D-glucosylceramide(1-); GM3 + CMP in the cytosol. MNXR104392_c, no gene assigned.
- UDP-N-acetyl-D-galactosamine + Alpha-N-acetylneuraminosyl-(2->3)-beta-D-galactosyl-(1->4)-beta-D-glucosylceramide(1-); GM3 <-> H(+) + N-acetyl-beta-D-galactosaminyl-(1->4)-[alpha-N-acetylneuraminosyl-(2->3)]-beta-D-galactosyl-beta-D-glucosyl-(11)-ceramide anion + UDP in the cytosol. MNXR99979_c, no gene assigned.
- N-acetyl-beta-D-galactosaminyl-(1->4)-[alpha-N-acetylneuraminosyl-(2->3)]-beta-D-galactosyl-beta-D-glucosyl-(11)-ceramide anion + UDP-alpha-D-galactose <-> H(+) + UDP + Ganglioside GM1 in the cytosol. MNXR142668_c, no gene assigned.
- CMP-N-acetyl-beta-neuraminate + Ganglioside GM1 <-> H(+) + N-acetylneuraminosyl-D-galactosyl-N-acetyl-D-galactosaminyl-(N-acetylneuraminosyl)-D-galactosyl-D-glucosylceramide dianion + CMP in the cytosol. MNXR138837_c, no gene assigned.
- CMP-N-acetyl-beta-neuraminate + N-acetylneuraminosyl-D-galactosyl-N-acetyl-D-galactosaminyl-(N-acetylneuraminosyl)-D-galactosyl-D-glucosylceramide dianion <-> H(+) + alpha-N-acetylneuraminosyl-(2->3)-beta-D-galactosyl-(1->3)-[alpha-N-acetylneuraminosyl-(2->6)]-N-acetyl-beta-D-galactosaminyl-(1->4)-[alpha-N-acetylneuraminosyl-(2->3)]-beta-D-galactosyl-(1->4)-beta-D-glucosyl-(11')-N-acylsphing-4-enine + CMP in the cytosol. MNXR104564_c, no gene assigned.
- CMP-N-acetyl-beta-neuraminate + alpha-N-acetylneuraminosyl-(2->3)-beta-D-galactosyl-(1->3)-[alpha-N-acetylneuraminosyl-(2->6)]-N-acetyl-beta-D-galactosaminyl-(1->4)-[alpha-N-acetylneuraminosyl-(2->3)]-beta-D-galactosyl-(1->4)-beta-D-glucosyl-(11')-N-acylsphing-4-enine <-> H(+) + alpha-N-acetylneuraminosyl-(2->3)-beta-D-galactosyl-(1->3)-[alpha-N-acetylneuraminosyl-(2->6)]-N-acetyl-beta-D-galactosaminyl-(1->4)-[alpha-N-acetylneuraminosyl-(2->8)-alpha-N-acetylneuraminosyl-(2->3)]-beta-D-galactosyl-(1->4)-beta-D-glucosyl-(11')-N-acylsphing-4-enine + CMP in the cytosol. MNXR104566_c, no gene assigned.
- CMP-N-acetyl-beta-neuraminate + alpha-N-acetylneuraminosyl-(2->3)-beta-D-galactosyl-(1->3)-N-acetyl-beta-D-galactosaminyl-(1->4)-[alpha-N-acetylneuraminosyl-(2->8)-alpha-N-acetylneuraminosyl-(2->3)]-beta-D-galactosyl-(1->4)-beta-D-glucosyl-(11')-N-acylsphing-4-enine <-> H(+) + alpha-N-acetylneuraminosyl-(2->3)-beta-D-galactosyl-(1->3)-[alpha-N-acetylneuraminosyl-(2->6)]-N-acetyl-beta-D-galactosaminyl-(1->4)-[alpha-N-acetylneuraminosyl-(2->8)-alpha-N-acetylneuraminosyl-(2->3)]-beta-D-galactosyl-(1->4)-beta-D-glucosyl-(11')-N-acylsphing-4-enine + CMP in the cytosol. MNXR104575_c, no gene assigned.
- CMP-N-acetyl-beta-neuraminate + alpha-N-acetylneuraminosyl-(2->3)-beta-D-galactosyl-(1->3)-N-acetyl-beta-D-galactosaminyl-(1->4)-[alpha-N-acetylneuraminosyl-(2->3)]-beta-D-galactosyl-(1->4)-beta-D-glucosyl-(11')-N-acylsphing-4-enine <-> H(+) + alpha-N-acetylneuraminosyl-(2->3)-beta-D-galactosyl-(1->3)-[alpha-N-acetylneuraminosyl-(2->6)]-N-acetyl-beta-D-galactosaminyl-(1->4)-[alpha-N-acetylneuraminosyl-(2->3)]-beta-D-galactosyl-(1->4)-beta-D-glucosyl-(11')-N-acylsphing-4-enine + CMP in the cytosol. MNXR109960_c, no gene assigned.
- CMP-N-acetyl-beta-neuraminate + alpha-N-acetylneuraminosyl-(2->3)-beta-D-galactosyl-(1->3)-N-acetyl-beta-D-galactosaminyl-(1->4)-beta-D-galactosyl-(1->4)-beta-D-glucosyl-(11')-N-acylsphing-4-enine <-> H(+) + N-acetylneuraminosyl-D-galactosyl-N-acetyl-D-galactosaminyl-(N-acetylneuraminosyl)-D-galactosyl-D-glucosylceramide dianion + CMP in the cytosol. MNXR104572_c, no gene assigned.
- CMP-N-acetyl-beta-neuraminate + N-acetylneuraminosyl-D-galactosyl-N-acetyl-D-galactosaminyl-(N-acetylneuraminosyl)-D-galactosyl-D-glucosylceramide dianion <-> H(+) + CMP + alpha-N-acetylneuraminosyl-(2->8)-alpha-N-acetylneuraminosyl-(2->3)-beta-D-galactosyl-(1->3)-N-acetyl-beta-D-galactosaminyl-(1->4)-[alpha-N-acetylneuraminosyl-(2->3)]-beta-D-galactosyl-(1->4)-beta-D-glucosyl-(11')-N-acylsphing-4-enine in the cytosol. MNXR104585_c, no gene assigned.
- CMP-N-acetyl-beta-neuraminate + alpha-N-acetylneuraminosyl-(2->3)-beta-D-galactosyl-(1->3)-N-acetyl-beta-D-galactosaminyl-(1->4)-[alpha-N-acetylneuraminosyl-(2->3)]-beta-D-galactosyl-(1->4)-beta-D-glucosyl-(11')-N-acylsphing-4-enine <-> H(+) + CMP + alpha-N-acetylneuraminosyl-(2->8)-alpha-N-acetylneuraminosyl-(2->3)-beta-D-galactosyl-(1->3)-N-acetyl-beta-D-galactosaminyl-(1->4)-[alpha-N-acetylneuraminosyl-(2->3)]-beta-D-galactosyl-(1->4)-beta-D-glucosyl-(11')-N-acylsphing-4-enine in the cytosol. MNXR109029_c, no gene assigned.
- CMP-N-acetyl-beta-neuraminate + alpha-N-acetylneuraminosyl-(2->8)-alpha-N-acetylneuraminosyl-(2->3)-beta-D-galactosyl-(1->3)-N-acetyl-beta-D-galactosaminyl-(1->4)-[alpha-N-acetylneuraminosyl-(2->3)]-beta-D-galactosyl-(1->4)-beta-D-glucosyl-(11')-N-acylsphing-4-enine <-> H(+) + CMP + alpha-N-acetylneuraminosyl-(2->8)-alpha-N-acetylneuraminosyl-(2->3)-beta-D-galactosyl-(1->3)-N-acetyl-beta-D-galactosaminyl-(1->4)-[alpha-N-acetylneuraminosyl-(2->8)-alpha-N-acetylneuraminosyl-(2->3)]-beta-D-galactosyl-(1->4)-beta-D-glucosyl-(11')-N-acylsphing-4-enine in the cytosol. MNXR109325_c, no gene assigned.
- CMP-N-acetyl-beta-neuraminate + alpha-N-acetylneuraminosyl-(2->3)-beta-D-galactosyl-(1->3)-N-acetyl-beta-D-galactosaminyl-(1->4)-[alpha-N-acetylneuraminosyl-(2->8)-alpha-N-acetylneuraminosyl-(2->3)]-beta-D-galactosyl-(1->4)-beta-D-glucosyl-(11')-N-acylsphing-4-enine <-> H(+) + CMP + alpha-N-acetylneuraminosyl-(2->8)-alpha-N-acetylneuraminosyl-(2->3)-beta-D-galactosyl-(1->3)-N-acetyl-beta-D-galactosaminyl-(1->4)-[alpha-N-acetylneuraminosyl-(2->8)-alpha-N-acetylneuraminosyl-(2->3)]-beta-D-galactosyl-(1->4)-beta-D-glucosyl-(11')-N-acylsphing-4-enine in the cytosol. MNXR109326_c, no gene assigned.
- N-acetylneuraminate + alpha-N-acetylneuraminosyl-(2->3)-beta-D-galactosyl-(1->3)-N-acetyl-beta-D-galactosaminyl-(1->4)-[alpha-N-acetylneuraminosyl-(2->8)-alpha-N-acetylneuraminosyl-(2->3)]-beta-D-galactosyl-(1->4)-beta-D-glucosyl-(11')-N-acylsphing-4-enine <-> H2O + alpha-N-acetylneuraminosyl-(2->8)-alpha-N-acetylneuraminosyl-(2->3)-beta-D-galactosyl-(1->3)-N-acetyl-beta-D-galactosaminyl-(1->4)-[alpha-N-acetylneuraminosyl-(2->8)-alpha-N-acetylneuraminosyl-(2->3)]-beta-D-galactosyl-(1->4)-beta-D-glucosyl-(11')-N-acylsphing-4-enine in the cytosol. MNXR109327_c, no gene assigned.
- alpha-N-acetylneuraminosyl-(2->3)-beta-D-galactosyl-(1->3)-N-acetyl-beta-D-galactosaminyl-(1->4)-[alpha-N-acetylneuraminosyl-(2->3)]-beta-D-galactosyl-(1->4)-beta-D-glucosyl-(11')-N-acylsphing-4-enine + N-acetylneuraminate <-> H2O + alpha-N-acetylneuraminosyl-(2->8)-alpha-N-acetylneuraminosyl-(2->3)-beta-D-galactosyl-(1->3)-N-acetyl-beta-D-galactosaminyl-(1->4)-[alpha-N-acetylneuraminosyl-(2->3)]-beta-D-galactosyl-(1->4)-beta-D-glucosyl-(11')-N-acylsphing-4-enine in the cytosol. MNXR128814_c, no gene assigned.
- H2O + lactose <-> alpha-D-galactose + D-glucose in the cytosol. MNXR101000_c, no gene assigned.
- melibiose + alpha-D-galactose <-> H2O + manninotriose in the cytosol. MNXR101747_c, no gene assigned.
- stachyose + H2O <-> D-fructose + manninotriose in the cytosol. MNXR108314_c, no gene assigned.
- sucrose 6(F)-phosphate + H2O <-> D-glucopyranose 6-phosphate + D-fructose in the cytosol. MNXR99590_c, no gene assigned.
- D-glucopyranose 6-phosphate + D-fructose <-> H2O + alpha,alpha-trehalose 6-phosphate in the cytosol. MNXR99591_c, no gene assigned.
- D-glucopyranose 6-phosphate + D-glucose <-> H2O + alpha,alpha-trehalose 6-phosphate in the cytosol. MNXR104925_c, no gene assigned.
- alpha,alpha-trehalose + phosphate <-> H2O + alpha,alpha-trehalose 6-phosphate in the cytosol. MNXR104926_c, no gene assigned.
- D-glucopyranose 6-phosphate + GDP-alpha-D-glucose <-> H(+) + GDP + alpha,alpha-trehalose 6-phosphate in the cytosol. MNXR107344_c, no gene assigned.
- alpha,alpha-trehalose + Protein N-pros-phosphohistidine <-> Protein histidine + alpha,alpha-trehalose 6-phosphate in the cytosol. MNXR107720_c, no gene assigned.
- alpha-D-glucose 6-phosphate + Protein histidine <-> D-glucose + Protein N-pros-phosphohistidine in the cytosol. MNXR107699_c, no gene assigned.
- D-glucopyranose 6-phosphate + H2O <-> D-glucose + phosphate in the cytosol. MNXR99912_c, no gene assigned.
- Crm hs + D-glucose <-> H2O + Gluside hs in the cytosol. MNXR100050_c, no gene assigned.
- H(+) + UDP + Galgluside hs <-> Gluside hs + UDP-alpha-D-galactose in the cytosol. MNXR96197_c, no gene assigned.
- H(+) + UDP + Gluside hs <-> Crm hs + UDP-D-glucose in the cytosol. MNXR143434_c, no gene assigned.
- H(+) + ADP + Crmp hs <-> Crm hs + ATP in the cytosol. MNXR96640_c, no gene assigned.
- H(+) + FAD + Dhcrm hs <-> Crm hs + FADH2 in the cytosol. MNXR97387_c, no gene assigned.
- H(+) + phosphocholine + Crm hs <-> H2O + Sphmyln hs in the cytosol. MNXR104449_c, no gene assigned.
- H2O + Sphmyln hs <-> a fatty acid + Spc hs in the cytosol. MNXR138831_c, no gene assigned.
- 2 H(+) + NADH + a fatty acid <-> H2O + an aldehyde + NAD(+) in the cytosol. MNXR106570_c, no gene assigned.
- H(+) + NADH + an aldehyde <-> NAD(+) + a primary alcohol in the cytosol. MNXR106607_c, no gene assigned.
- H(+) + an aldehyde + NADPH <-> NADP(+) + a primary alcohol in the cytosol. MNXR106609_c, no gene assigned.
- H(+) + 3-phospho-D-glyceroyl phosphate + NADPH <-> NADP(+) + D-glyceraldehyde 3-phosphate + phosphate in the cytosol. MNXR100041_c, no gene assigned.
- GDP-beta-L-fucose + NADP(+) <-> H(+) + GDP-4-dehydro-alpha-D-rhamnose + NADPH in the cytosol. MNXR100108_c, no gene assigned.
- GDP-4-dehydro-alpha-D-rhamnose <-> GDP-4-dehydro-L-fucose in the cytosol. MNXR100087_c, no gene assigned.
- GDP-beta-L-fucose + NADP(+) <-> H(+) + GDP-4-dehydro-L-fucose + NADPH in the cytosol. MNXR100393_c, no gene assigned.
- GDP-beta-L-fucose + NAD(+) <-> H(+) + NADH + GDP-4-dehydro-alpha-D-rhamnose in the cytosol. MNXR105384_c, no gene assigned.
- H(+) + NADH + GDP-4-dehydro-alpha-D-rhamnose <-> GDP-6-deoxy-alpha-D-talose + NAD(+) in the cytosol. MNXR108144_c, no gene assigned.
- H(+) + GDP-4-dehydro-alpha-D-rhamnose + NADPH <-> GDP-6-deoxy-alpha-D-talose + NADP(+) in the cytosol. MNXR108146_c, no gene assigned.
- 2 H(+) + geranylgeranyl-chlorophyll a + 3 NADPH <-> chlorophyll a + 3 NADP(+) in the cytosol. MNXR100109_c, no gene assigned.
- H(+) + phytol + chlorophyllide a <-> H2O + chlorophyll a in the cytosol. MNXR96674_c, no gene assigned.
- diphosphate + chlorophyll a <-> H(+) + chlorophyllide a + phytyl diphosphate in the cytosol. MNXR96676_c, no gene assigned.
- H2O + chlorophyllide b <-> O2 + chlorophyllide a in the cytosol. MNXR96683_c, no gene assigned.
- H(+) + NADPH + protochlorophyllide a <-> NADP(+) + chlorophyllide a in the cytosol. MNXR103065_c, no gene assigned.
- gamma-glutamyl-gamma-aminobutyraldehyde + H2O + NADP(+) <-> 2 H(+) + 4-(gamma-L-glutamylamino)butanoate + NADPH in the cytosol. MNXR100113_c, no gene assigned.
- gamma-glutamyl-gamma-aminobutyraldehyde + H2O + NAD(+) <-> 2 H(+) + NADH + 4-(gamma-L-glutamylamino)butanoate in the cytosol. MNXR111060_c, no gene assigned.
- H(+) + succinate semialdehyde + NADPH <-> NADP(+) + 4-hydroxybutanoate in the cytosol. MNXR100141_c, no gene assigned.
- H(+) + NADH + succinate semialdehyde <-> 4-hydroxybutanoate + NAD(+) in the cytosol. MNXR100140_c, no gene assigned.
- 4-hydroxybutanoyl-CoA + succinate <-> 4-hydroxybutanoate + succinyl-CoA in the cytosol. MNXR102150_c, no gene assigned.
- H(+) + 4-hydroxybutanoate <-> H2O + gamma-butyrolactone in the cytosol. MNXR108360_c, no gene assigned.
- acetyl-CoA + 4-hydroxybutanoate <-> 4-hydroxybutanoyl-CoA + acetate in the cytosol. MNXR109494_c, no gene assigned.
- 4-hydroxybutanoyl-CoA <-> H2O + vinylacetyl-CoA in the cytosol. MNXR95008_c, no gene assigned.
- (2E)-butenoyl-CoA <-> vinylacetyl-CoA in the cytosol. MNXR105181_c, no gene assigned.
- acetoacetyl-CoA + but-3-enoic acid <-> acetoacetate + vinylacetyl-CoA in the cytosol. MNXR144331_c, no gene assigned.
- H(+) + acetoacetate + fumarate <-> H2O + 4-fumarylacetoacetate in the cytosol. MNXR99706_c, no gene assigned.
- 4-maleylacetoacetate <-> 4-fumarylacetoacetate in the cytosol. MNXR101325_c, no gene assigned.
- acetoacetyl-CoA + succinate <-> acetoacetate + succinyl-CoA in the cytosol. MNXR102148_c, no gene assigned.
- acetoacetyl-CoA + H2O <-> H(+) + CoA + acetoacetate in the cytosol. MNXR106949_c, no gene assigned.
- acetoacetyl-CoA + butanoate <-> acetoacetate + butanoyl-CoA in the cytosol. MNXR106951_c, no gene assigned.
- acetoacetate <-> H2O + 3-butynoate in the cytosol. MNXR106952_c, no gene assigned.
- 2 H(+) + NADH + 3-butynoate <-> H2O + but-3-ynal + NAD(+) in the cytosol. MNXR109330_c, no gene assigned.
- 2 H(+) + 3-butynoate + pyrroloquinoline quinol <-> H2O + but-3-ynal + pyrroloquinoline quinone in the cytosol. MNXR109331_c, no gene assigned.
- H(+) + but-3-ynal + pyrroloquinoline quinol <-> but-3-yn-1-ol + pyrroloquinoline quinone in the cytosol. MNXR109332_c, no gene assigned.
- 2 H(+) + acetate + pyrroloquinoline quinol <-> H2O + pyrroloquinoline quinone + acetaldehyde in the cytosol. MNXR106792_c, no gene assigned.
- H(+) + 3-dehydroshikimate + pyrroloquinoline quinol <-> pyrroloquinoline quinone + shikimate in the cytosol. MNXR107490_c, no gene assigned.
- 2 H(+) + propynoate + pyrroloquinoline quinol <-> H2O + prop-2-ynal + pyrroloquinoline quinone in the cytosol. MNXR108235_c, no gene assigned.
- 2 H(+) + NADH + propynoate <-> H2O + prop-2-ynal + NAD(+) in the cytosol. MNXR107839_c, no gene assigned.
- H(+) + prop-2-ynal + pyrroloquinoline quinol <-> prop-2-yn-1-ol + pyrroloquinoline quinone in the cytosol. MNXR126513_c, no gene assigned.
- H(+) + 2 H2O + 2 H2O2 + pyrroloquinoline quinone <-> 6-(2-azaniumyl-2-carboxylatoethyl)-7,8-dioxo-1,2,3,4,7,8-hexahydroquinoline-2,4-dicarboxylate + 3 O2 in the cytosol. MNXR111016_c, no gene assigned.
- myo-inositol + pyrroloquinoline quinone <-> H(+) + pyrroloquinoline quinol + scyllo-inosine in the cytosol. MNXR118533_c, no gene assigned.
- myo-inositol + pyrroloquinoline quinone <-> H(+) + scyllo-inosose + pyrroloquinoline quinol in the cytosol. MNXR126323_c, no gene assigned.
- scyllo-inosose <-> scyllo-inosine in the cytosol. MNXR113348_c, no gene assigned.
- myo-inositol + NAD(+) <-> H(+) + NADH + scyllo-inosine in the cytosol. MNXR113347_c, no gene assigned.